Butirosin and neomycin biosynthesis in Escherichia coli O1:K1 / APEC
Subsystem of Path2Models BMID000000140264, a genome-scale metabolic model of Escherichia coli O1:K1 / APEC. It holds 3 reactions and 3 genes.
The model assigns no subsystems; reactions are grouped by the KEGG pathway of their KEGG reaction, so a group may be only a fragment of its pathway. Arrows are two-way because the pipeline did not curate directions.

- H(+) + beta-D-glucose 6-phosphate(2-) + ADP <=> ATP + D-glucopyranose in the intracellular. ATP:D-glucose 6-phosphotransferase (EC 2.7.1.1, 2.7.1.2), encoded by APECO1_4149. KEGG R00299.
- 2 H(+) + flavin mononucleotide + NADPH <=> FMNH2 + NADP(+) in the intracellular. FMNH2:NADP+ oxidoreductase (EC 1.5.1.-, 1.5.1.29, 1.5.1.38, 1.5.1.39), encoded by APECO1_49 or APECO1_2613. KEGG R05706.
- 2 H(+) + NADH(2-) + flavin mononucleotide <=> FMNH2 + NAD(+) in the intracellular. FMNH2:NAD+ oxidoreductase (EC 1.5.1.-, 1.5.1.29, 1.5.1.39, 1.5.1.41, 1.5.1.42), encoded by APECO1_2613 or APECO1_49. KEGG R05705.

Genes: APECO1_4149, APECO1_49, APECO1_2613